One subsystem of Clostridium_paraputrificum (ChildrenGutMicrobialGEMs), a genome-scale metabolic model of Clostridium paraputrificum: 15 reactions.

1. O-Acetyl-L-homoserine acetate-lyase (adding methanethiol), EC 2.5.1.49
   O-Acetyl-L-homoserine + H2S → H+ + Acetate + Homocysteine  (cytosol)

2. 5-Methyltetrahydrofolate:L-homocysteine S-methyltransferase, EC 2.1.1.13
   Homocysteine + 5-Methyltetrahydrofolate ⇌ L-Methionine + Tetrahydrofolate  (cytosol)

3. ATP:L-methione S-adenosyltransferase, EC 2.5.1.6
   ATP + H2O + L-Methionine → Phosphate + PPi + S-Adenosyl-L-methionine  (cytosol)

4. S-Adenosyl-L-methionine:DNA (cytosine-5-)-methyltransferase, EC 2.1.1.37
   S-Adenosyl-L-methionine + DNA cytosine → H+ + S-Adenosyl-homocysteine + DNA 5-methylcytosine  (cytosol)

5. S-Adenosyl-L-homocysteine homocysteinylribohydrolase, EC 3.2.2.9
   H2O + S-Adenosyl-homocysteine ⇌ Adenine + S-Ribosylhomocysteine  (cytosol)

6. Methylthioadenosine methylthioribohydrolase, EC 3.2.2.16
   H2O + 5-Methylthioadenosine ⇌ Adenine + 5-Methylthio-D-ribose  (cytosol)

7. S-Adenosyl-L-homocysteine hydrolase, EC 3.3.1.1
   H2O + S-Adenosyl-homocysteine ⇌ Homocysteine + Adenosine  (cytosol)

8. S-Adenosyl-L-methionine carboxy-lyase, EC 4.1.1.50
   H+ + S-Adenosyl-L-methionine → CO2 + S-Adenosylmethioninamine  (cytosol)

9. S-Adenosylmethioninamine:putrescine 3-aminopropyltransferase, EC 2.5.1.16
   Putrescine + S-Adenosylmethioninamine → H+ + 5-Methylthioadenosine + Spermidine  (cytosol)

10. L-methionine:oxidized-thioredoxin S-oxidoreductase, EC 1.8.4.13
   H2O + trdox + L-Methionine ⇌ trdrd + L-Methionine S-oxide  (cytosol)

11. O-Acetyl-L-homoserine acetate-lyase (adding methanethiol), EC 2.5.1.49
   O-Acetyl-L-homoserine + H2S2O3 + trdrd → Acetate + trdox + Homocysteine + Sulfite  (cytosol)

12. Succinyl-CoA:L-homoserine O-succinyltransferase, EC 2.3.1.46
   L-Homoserine + Succinyl-CoA → CoA + O-Succinyl-L-homoserine  (cytosol)

13. O-Succinyl-L-homoserine succinate-lyase (adding cysteine), EC 2.5.1.-
   H2S + O-Succinyl-L-homoserine → H+ + Homocysteine + Succinate  (cytosol)

14. serine O-acetyltransferase, EC 2.3.1.30
   Acetyl-CoA + L-Serine → CoA + O-Acetyl-L-serine  (cytosol)

15. O3-Acetyl-L-serine acetate-lyase (adding hydrogen sulfide), EC 2.5.1.47
   H2S + O-Acetyl-L-serine → H+ + Acetate + L-Cysteine  (cytosol)

Subsystem: Cysteine and methionine metabolism